Pyrimidine metabolism in Ligilactobacillus salivarius
Subsystem of Lactobacillus salivarius strain JCM 1042 (Tjmoutinho/Lactobacillus), a genome-scale metabolic model of Ligilactobacillus salivarius. It holds 40 reactions and 34 genes.
The model file names no subsystems; reactions are grouped by the subsystem or pathway that their identifiers have in BiGG, VMH, KEGG or MetaCyc, so a group may be only a fragment of its pathway.

1. ATP:CMP phosphotransferase (rxn00364_c), EC 2.7.4.14, 2.7.4.25
   ATP + CMP + H+ <-> ADP + CDP  (cytosol)
   Genes: 1624__SBML_DOT6SBML_DOT__peg_._513

2. 2'-Deoxycytidine diphosphate:oxidized-thioredoxin 2'-oxidoreductase (rxn06076_c), EC 1.17.4.1
   CDP + trdrd -> H2O + dCDP + trdox  (cytosol)
   Genes: 1624__SBML_DOT6SBML_DOT__peg_._823 and 1624__SBML_DOT6SBML_DOT__peg_._824 and 1624__SBML_DOT6SBML_DOT__peg_._825

3. ATP:dCDP phosphotransferase (rxn01673_c), EC 2.7.4.6
   ATP + dCDP <-> ADP + dCTP  (cytosol)
   Genes: 1624__SBML_DOT6SBML_DOT__peg_._1491

4. ATP:dCMP phosphotransferase (rxn01219_c), EC 2.7.4.14, 2.7.4.25
   ATP + H+ + dCMP <-> ADP + dCDP  (cytosol)
   Genes: 1624__SBML_DOT6SBML_DOT__peg_._513

5. NADPH:oxidized-thioredoxin oxidoreductase (rxn05289_c), EC 1.6.4.5, 1.8.1.9
   NADPH + H+ + trdox <-> NADP + trdrd  (cytosol)
   Genes: 1624__SBML_DOT6SBML_DOT__peg_._110 or 1624__SBML_DOT6SBML_DOT__peg_._1312

6. 2'-Deoxyuridine 5'-triphosphate:oxydized-thioredoxin 2'-oxidoreductase (rxn05235_c), EC 1.17.4.2
   CTP + trdrd -> H2O + dCTP + trdox  (cytosol)
   Genes: 1624__SBML_DOT6SBML_DOT__peg_._924

7. 2'-Deoxyuridine 5'-triphosphate:oxydized-thioredoxin 2'-oxidoreductase (rxn05236_c), EC 1.17.4.2
   UTP + trdrd -> H2O + dUTP + trdox  (cytosol)
   Genes: 1624__SBML_DOT6SBML_DOT__peg_._924

8. ATP:dUDP phosphotransferase (rxn01678_c), EC 2.7.4.6
   ATP + dUDP <-> ADP + dUTP  (cytosol)
   Genes: 1624__SBML_DOT6SBML_DOT__peg_._1491

9. dUTP nucleotidohydrolase (rxn01519_c), EC 3.6.1.19, 3.6.1.23
   H2O + dUTP -> PPi + 2 H+ + dUMP  (cytosol)
   Genes: 1624__SBML_DOT6SBML_DOT__peg_._842

10. ATP:deoxyuridine 5'-phosphotransferase (rxn01518_c), EC 2.7.1.21
   ATP + Deoxyuridine <-> ADP + H+ + dUMP  (cytosol)
   Genes: 1624__SBML_DOT6SBML_DOT__peg_._258

11. ATP:dUMP phosphotransferase (rxn01517_c), EC 2.7.4.4, 2.7.4.9
   ATP + H+ + dUMP <-> ADP + dUDP  (cytosol)
   Genes: 1624__SBML_DOT6SBML_DOT__peg_._280

12. 5,10-Methylenetetrahydrofolate:dUMP C-methyltransferase (rxn01520_c), EC 2.1.1.45
   5-10-Methylenetetrahydrofolate + dUMP -> dTMP + Dihydrofolate  (cytosol)
   Genes: 1624__SBML_DOT6SBML_DOT__peg_._380

13. ATP:thymidine 5'-phosphotransferase (rxn01143_c), EC 2.7.1.21
   ATP + Thymidine <-> ADP + H+ + dTMP  (cytosol)
   Genes: 1624__SBML_DOT6SBML_DOT__peg_._258

14. ATP:dTMP phosphotransferase (rxn01513_c), EC 2.7.4.12, 2.7.4.13, 2.7.4.9
   ATP + H+ + dTMP <-> ADP + dTDP  (cytosol)
   Genes: 1624__SBML_DOT6SBML_DOT__peg_._815

15. ATP:dTDP phosphotransferase (rxn01512_c), EC 2.7.4.6
   ATP + dTDP <-> ADP + TTP  (cytosol)
   Genes: 1624__SBML_DOT6SBML_DOT__peg_._1491

16. 2'-Deoxyuridine 5'-diphosphate:oxidized-thioredoxin 2'-oxidoreductase (rxn06075_c), EC 1.17.4.1
   UDP + trdrd -> H2O + dUDP + trdox  (cytosol)
   Genes: 1624__SBML_DOT6SBML_DOT__peg_._823 and 1624__SBML_DOT6SBML_DOT__peg_._824 and 1624__SBML_DOT6SBML_DOT__peg_._825

17. ATP:CDP phosphotransferase (rxn00409_c), EC 2.7.4.6
   ATP + CDP <-> ADP + CTP  (cytosol)
   Genes: 1624__SBML_DOT6SBML_DOT__peg_._1491

18. UTP:ammonia ligase(ADP-forming) (rxn00410_c), EC 6.3.4.2
   ATP + NH3 + UTP <-> ADP + Phosphate + CTP + 2 H+  (cytosol)
   Genes: 1624__SBML_DOT6SBML_DOT__peg_._1724 or 1624__SBML_DOT6SBML_DOT__peg_._1689

19. ATP:2'-deoxy-5-hydroxymethylcytidine-5'-diphosphate phosphotransferase (rxn00107_c), EC 2.7.4.6
   ATP + 2'-Deoxy-5-hydroxymethylcytidine-5'-diphosphate <-> ADP + 2'-Deoxy-5-hydroxymethylcytidine-5'-triphosphate  (cytosol)
   Genes: 1624__SBML_DOT6SBML_DOT__peg_._1491

20. dCMP aminohydrolase (rxn01217_c), EC 3.5.4.12
   H2O + H+ + dCMP -> NH3 + dUMP  (cytosol)
   Genes: 1624__SBML_DOT6SBML_DOT__peg_._351

21. Orotidine-5'-phosphate:diphosphate phospho-alpha-D-ribosyl-transferase (rxn01362_c), EC 2.4.2.10
   PRPP + Orotate -> PPi + H+ + Orotidylic acid  (cytosol)
   Genes: 1624__SBML_DOT6SBML_DOT__peg_._439 or 1624__SBML_DOT6SBML_DOT__peg_._338

22. orotidine-5'-phosphate carboxy-lyase (UMP-forming) (rxn00710_c), EC 4.1.1.23
   H+ + Orotidylic acid -> CO2 + UMP  (cytosol)
   Genes: 1624__SBML_DOT6SBML_DOT__peg_._438

23. GTP:uridine 5'-phosphotransferase (rxn00713_c), EC 2.7.1.48
   GTP + Uridine <-> GDP + H+ + UMP  (cytosol)
   Genes: 1624__SBML_DOT6SBML_DOT__peg_._422

24. ATP:UMP phosphotransferase (rxn00119_c), EC 2.7.4.14, 2.7.4.22, 2.7.4.4
   ATP + H+ + UMP <-> ADP + UDP  (cytosol)
   Genes: 1624__SBML_DOT6SBML_DOT__peg_._988 or 1624__SBML_DOT6SBML_DOT__peg_._280

25. ATP:uridine 5'-phosphotransferase (rxn00709_c), EC 2.7.1.48
   ATP + Uridine <-> ADP + H+ + UMP  (cytosol)
   Genes: 1624__SBML_DOT6SBML_DOT__peg_._422

26. ITP:uridine 5'-phosphotransferase (rxn00715_c), EC 2.7.1.48
   ITP + Uridine <-> H+ + IDP + UMP  (cytosol)
   Genes: 1624__SBML_DOT6SBML_DOT__peg_._422

27. ITP:cytidine 5'-phosphotransferase (rxn00707_c), EC 2.7.1.48
   ITP + Cytidine <-> CMP + H+ + IDP  (cytosol)
   Genes: 1624__SBML_DOT6SBML_DOT__peg_._513

28. (S)-Dihydroorotate amidohydrolase (rxn01465_c), EC 3.5.2.3
   H2O + S-Dihydroorotate <-> H+ + N-Carbamoyl-L-aspartate  (cytosol)
   Genes: 1624__SBML_DOT6SBML_DOT__peg_._1638

29. GTP:cytidine 5'-phosphotransferase (rxn00369_c), EC 2.7.1.-, 2.7.1.48
   GTP + Cytidine <-> GDP + CMP + H+  (cytosol)
   Genes: 1624__SBML_DOT6SBML_DOT__peg_._422

30. hydrogen-carbonate:L-glutamine amido-ligase (ADP-forming, carbamate-phosphorylating) (rxn00414_c), EC 6.3.5.5
   H2O + 2 ATP + L-Glutamine + H2CO3 -> 2 ADP + Phosphate + L-Glutamate + 2 H+ + Carbamoylphosphate  (cytosol)
   Genes: (1624__SBML_DOT6SBML_DOT__peg_._1639 or 1624__SBML_DOT6SBML_DOT__peg_._436) and (1624__SBML_DOT6SBML_DOT__peg_._1640 or 1624__SBML_DOT6SBML_DOT__peg_._437)

31. Carbamoyl-phosphate:L-aspartate carbamoyltransferase (rxn01018_c), EC 2.1.3.2
   L-Aspartate + Carbamoylphosphate -> Phosphate + H+ + N-Carbamoyl-L-aspartate  (cytosol)
   Genes: 1624__SBML_DOT6SBML_DOT__peg_._1637

32. ATP:cytidine 5'-phosphotransferase (rxn00365_c), EC 2.7.1.-, 2.7.1.213, 2.7.1.48
   ATP + Cytidine <-> ADP + CMP + H+  (cytosol)
   Genes: 1624__SBML_DOT6SBML_DOT__peg_._422

33. Deoxycytidine aminohydrolase (rxn01800_c), EC 3.5.4.14, 3.5.4.5
   H2O + H+ + Deoxycytidine -> NH3 + Deoxyuridine  (cytosol)
   Genes: 1624__SBML_DOT6SBML_DOT__peg_._204

34. Cytidine aminohydrolase (rxn01368_c), EC 3.5.4.5
   H2O + H+ + Cytidine -> NH3 + Uridine  (cytosol)
   Genes: 1624__SBML_DOT6SBML_DOT__peg_._204

35. Uridine:phosphate alpha-D-ribosyltransferase (rxn01366_c), EC 2.4.2.2, 2.4.2.3
   Phosphate + Uridine <-> Uracil + Ribose 1-phosphate  (cytosol)
   Genes: 1624__SBML_DOT6SBML_DOT__peg_._1702

36. uracil hydro-lyase (adding D-ribose 5-phosphate;pseudouridine-5'-phosphate-forming) (rxn00776_c), EC 3.2.-.-, 4.2.1.70
   Uracil + ribose-5-phosphate -> H2O + Pseudouridine 5'-phosphate  (cytosol)
   Genes: 1624__SBML_DOT6SBML_DOT__peg_._116 and 1624__SBML_DOT6SBML_DOT__peg_._433 and 1624__SBML_DOT6SBML_DOT__peg_._550

37. UMP:diphosphate phospho-alpha-D-ribosyltransferase (rxn00711_c), EC 2.4.2.9
   Uracil + PRPP -> PPi + H+ + UMP  (cytosol)
   Genes: 1624__SBML_DOT6SBML_DOT__peg_._262 and 1624__SBML_DOT6SBML_DOT__peg_._434

38. ATP:UDP phosphotransferase (rxn00117_c), EC 2.7.4.6
   ATP + UDP <-> ADP + UTP  (cytosol)
   Genes: 1624__SBML_DOT6SBML_DOT__peg_._1491

39. UTP:L-glutamine amido-ligase (ADP-forming) (rxn00412_c), EC 6.3.4.2
   H2O + ATP + L-Glutamine + UTP -> ADP + Phosphate + L-Glutamate + CTP + 2 H+  (cytosol)
   Genes: 1624__SBML_DOT6SBML_DOT__peg_._1724 or 1624__SBML_DOT6SBML_DOT__peg_._1689

40. UTP:cytidine 5'-phosphotransferase (rxn00368_c), EC 2.7.1.48
   UTP + Cytidine <-> UDP + CMP + H+  (cytosol)
   Genes: 1624__SBML_DOT6SBML_DOT__peg_._422

Genes: 1624__SBML_DOT6SBML_DOT__peg_._513, 1624__SBML_DOT6SBML_DOT__peg_._1491, 1624__SBML_DOT6SBML_DOT__peg_._924, 1624__SBML_DOT6SBML_DOT__peg_._438, 1624__SBML_DOT6SBML_DOT__peg_._351, 1624__SBML_DOT6SBML_DOT__peg_._439, 1624__SBML_DOT6SBML_DOT__peg_._338, 1624__SBML_DOT6SBML_DOT__peg_._1638, 1624__SBML_DOT6SBML_DOT__peg_._422, 1624__SBML_DOT6SBML_DOT__peg_._258, 1624__SBML_DOT6SBML_DOT__peg_._116, 1624__SBML_DOT6SBML_DOT__peg_._433, 1624__SBML_DOT6SBML_DOT__peg_._550, 1624__SBML_DOT6SBML_DOT__peg_._262, 1624__SBML_DOT6SBML_DOT__peg_._434, 1624__SBML_DOT6SBML_DOT__peg_._1724, 1624__SBML_DOT6SBML_DOT__peg_._1689, 1624__SBML_DOT6SBML_DOT__peg_._1637, 1624__SBML_DOT6SBML_DOT__peg_._1639, 1624__SBML_DOT6SBML_DOT__peg_._436, 1624__SBML_DOT6SBML_DOT__peg_._1640, 1624__SBML_DOT6SBML_DOT__peg_._437, 1624__SBML_DOT6SBML_DOT__peg_._1702, 1624__SBML_DOT6SBML_DOT__peg_._280, 1624__SBML_DOT6SBML_DOT__peg_._204, 1624__SBML_DOT6SBML_DOT__peg_._823, 1624__SBML_DOT6SBML_DOT__peg_._824, 1624__SBML_DOT6SBML_DOT__peg_._825, 1624__SBML_DOT6SBML_DOT__peg_._988, 1624__SBML_DOT6SBML_DOT__peg_._842, 1624__SBML_DOT6SBML_DOT__peg_._815, 1624__SBML_DOT6SBML_DOT__peg_._110, 1624__SBML_DOT6SBML_DOT__peg_._1312, 1624__SBML_DOT6SBML_DOT__peg_._380